SRR9220133.asm1 (Gibbons-Lab/2021_microbiome_course_data): Valine, leucine, and isoleucine metabolism
Organism: an organism or community that the file does not name
24 reactions and 31 genes.
The model file names no subsystems; reactions are grouped by the subsystem or pathway that their identifiers have in BiGG, VMH, KEGG or MetaCyc, so a group may be only a fragment of its pathway.

- (S)-3-Hydroxyisobutyryl-CoA + H2O → 3-Hydroxy-2-methylpropanoate + CoA + H+ in the cytosol. 3-hydroxyisobutyryl-CoA hydrolase (EC 3.1.2.4), no gene assigned. MetaNetX MNXR137943.
- 3-Hydroxy-2-methylpropanoate + NAD+ → H+ + (S)-Methylmalonate semialdehyde + NADH in the cytosol. 3-hydroxyisobutyrate dehydrogenase (EC 1.1.1.35), encoded by k141_139_155. MetaNetX MNXR100633.
- L-Alanine + (S)-Methylmalonate semialdehyde ⇌ L-3-Amino-isobutanoate + Pyruvate in the cytosol. L 3 aminoisobutyrate transaminase, encoded by k141_84_208.
- 2-Oxobutanoate + H+ + Pyruvate → (S)-2-Aceto-2-hydroxybutanoate + CO2 in the cytosol. 2-aceto-2-hydroxybutanoate synthase (EC 2.2.1.6), encoded by k141_101_4 or k141_46_60 or k141_46_61 or k141_82_107 or (k141_101_4 and k141_101_5) or (k141_101_4 and k141_46_60) or (k141_46_60 and k141_46_61) or (k141_46_60 and k141_82_107) or (k141_46_60 and k141_84_60) or (k141_88_14 and k141_88_15). Rhea 27654, 27655; KEGG R08648; MetaNetX MNXR95260.
- (S)-2-Aceto-2-hydroxybutanoate + H+ + NADPH ⇌ (R)-2,3-Dihydroxy-3-methylpentanoate + NADP+ in the cytosol. Ketol-acid reductoisomerase (2-Acetolactate) (EC 1.1.1.86), encoded by k141_101_10. Rhea 13493, 13494; MetaNetX MNXR100902.
- (R)-2,3-Dihydroxy-3-methylpentanoate → (S)-3-Methyl-2-oxopentanoate + H2O in the cytosol. Dihydroxy-acid dehydratase (2,3-dihydroxy-3-methylpentanoate) (EC 4.2.1.9), encoded by k141_101_7 or k141_154_47. Rhea 27694, 27695; KEGG R05070; MetaNetX MNXR97359.
- 2-Oxoglutarate + L-Isoleucine ⇌ (S)-3-Methyl-2-oxopentanoate + L-Glutamate in the cytosol. Isoleucine transaminase (EC 2.6.1.42), encoded by k141_101_6 or k141_19_57. Rhea 24801, 24802; KEGG R02199; MetaNetX MNXR96228.
- 2-Oxoglutarate + L-Leucine ⇌ 4-Methyl-2-oxopentanoate + L-Glutamate in the cytosol. Leucine transaminase (EC 2.6.1.42, 2.6.1.6, 2.6.1.67), encoded by k141_101_6 or k141_19_57. Rhea 18321, 18322; KEGG R01090; MetaNetX MNXR96229.
- 4-Methyl-2-oxopentanoate + L-Glutamate → 2-Oxoglutarate + L-Leucine in the cytosol. Leucine transaminase (irreversible) (EC 2.6.1.42, 2.6.1.6, 2.6.1.67), encoded by k141_101_6 or k141_120_85. Rhea 18321, 18322; KEGG R01090; MetaNetX MNXR96229.
- 2-Oxoglutarate + L-Valine ⇌ 3-Methyl-2-oxobutanoate + L-Glutamate in the cytosol. Valine transaminase (EC 2.6.1.42, 2.6.1.6), encoded by k141_101_6 or k141_19_57. Rhea 24813, 24814; KEGG R01214; MetaNetX MNXR96230.
- 3-Methyl-2-oxobutanoate + Acetyl-CoA + H2O → 3-Carboxy-3-hydroxy-4-methylpentanoate + CoA + H+ in the cytosol. 2-isopropylmalate synthase (EC 2.3.3.13), encoded by k141_46_63. Rhea 21524, 21525; KEGG R01213; MetaNetX MNXR100879.
- 2-Isopropylmaleate + H2O ⇌ 3-Carboxy-3-hydroxy-4-methylpentanoate in the cytosol. 2-isopropylmalate hydratase (EC 4.2.1.33), encoded by k141_46_65 or k141_46_66 or (k141_46_65 and k141_46_66). Rhea 16293, 16294; KEGG R03968; MetaNetX MNXR100826.
- 3-Methyl-2-oxobutanoate + L-Alanine ⇌ Pyruvate + L-Valine in the cytosol. Valine-pyruvate aminotransferase (EC 2.6.1.66), encoded by k141_140_23. Rhea 22912, 22913; KEGG R01215; MetaNetX MNXR105217.
- H+ + 2 Pyruvate → (S)-2-Acetolactate + CO2 in the cytosol. Acetolactate synthase (EC 2.2.1.6), encoded by k141_101_4 or k141_101_8 or k141_46_60 or k141_46_61 or k141_82_107 or (k141_101_4 and k141_101_5) or (k141_101_4 and k141_46_60) or (k141_46_60 and k141_46_61) or (k141_46_60 and k141_84_60) or (k141_88_14 and k141_88_15). Rhea 25249, 25250; KEGG R00226; MetaNetX MNXR95271.
- (R)-2,3-Dihydroxy-3-methylbutanoate + NADP+ ⇌ (S)-2-Acetolactate + H+ + NADPH in the cytosol. Ketol-acid reductoisomerase (2,3-dihydroxy-3-methylbutanoate) (EC 1.1.1.383, 1.1.1.86), encoded by k141_101_10. Rhea 22068, 22069; KEGG R04439; MetaNetX MNXR97523.
- (R)-2,3-Dihydroxy-3-methylbutanoate → 3-Methyl-2-oxobutanoate + H2O in the cytosol. Dihydroxy-acid dehydratase (2,3-dihydroxy-3-methylbutanoate) (EC 4.2.1.9), encoded by k141_101_7 or k141_154_47. Rhea 24809, 24810; KEGG R04441; MetaNetX MNXR97358.
- 2 methylbutyraldehyde + NADH ⇌ H+ + Isobutanol + NAD+ in the cytosol. IBHH, encoded by k141_140_4 or k141_162_35.
- 3-Carboxy-2-hydroxy-4-methylpentanoate + NAD+ → 3-Carboxy-4-methyl-2-oxopentanoate + H+ + NADH in the cytosol. 3-isopropylmalate dehydrogenase (EC 1.1.1.85), encoded by k141_154_101 or k141_19_13 or k141_46_64. Rhea 10892, 10893; KEGG R04426; MetaNetX MNXR100878.
- 3-Carboxy-4-methyl-2-oxopentanoate + H+ → 4-Methyl-2-oxopentanoate + CO2 in the cytosol. 2-Oxo-4-methyl-3-carboxypentanoate decarboxylation (EC 1.1.1.85), encoded by k141_19_13 or k141_46_64 (can also be spontaneous). Rhea 25078, 25079; KEGG R01652; MetaNetX MNXR102180.
- 3-Carboxy-2-hydroxy-4-methylpentanoate ⇌ 2-Isopropylmaleate + H2O in the cytosol. 3-isopropylmalate dehydratase (EC 4.2.1.33), encoded by k141_46_65 or k141_46_66 or (k141_46_65 and k141_46_66). Rhea 10676, 10677; KEGG R04001; MetaNetX MNXR100827.
- 3-Methylbutanoic acid + ATP + CoA → AMP + Isovaleryl-CoA + Diphosphate in the cytosol. Isovaleryl CoA synthetase, encoded by k141_68_14.
- 2-Methyl-3-oxopropanoate + CoA + NAD+ → CO2 + NADH + Propanoyl-CoA in the cytosol. Methylmalonate semialdehyde dehydrogenase (EC 1.2.1.27), encoded by k141_82_172. KEGG R00922; MetaNetX MNXR101662.
- L-Threonine → 2-Oxobutanoate + Ammonium in the cytosol. L-threonine deaminase (EC 4.3.1.19), encoded by k141_101_8 or k141_139_149 or k141_154_87 or k141_44_139 or k141_46_60 or k141_46_61. Rhea 22108, 22109; KEGG R00996; MetaNetX MNXR104714.
- 2-Oxobutanoate + Hydroxy ethyl Thiamin diphosphate → (S)-2-Aceto-2-hydroxybutanoate + Thiamine diphosphate in the cytosol. Isoleucine biosynthesi step i, encoded by (k141_101_4 and k141_101_5) or (k141_46_60 and k141_46_61) or (k141_88_14 and k141_88_15). MetaNetX MNXR105294.

Genes: k141_84_208, k141_101_4, k141_46_60, k141_46_61, k141_82_107, k141_101_5, k141_84_60, k141_88_14, k141_88_15, k141_101_8, k141_101_7, k141_154_47, k141_139_155, k141_140_4, k141_162_35, k141_101_6, k141_19_57, k141_154_101, k141_19_13, k141_46_64, k141_46_65, k141_46_66, k141_46_63, k141_68_14, k141_101_10, k141_120_85, k141_82_172, k141_139_149, k141_154_87, k141_44_139, k141_140_23